# Cardiolipin Biosynthesis CL(20:4(5Z,8Z,11Z,14Z)/14:0/16:0/20:5(5Z,8Z,11Z,14Z,17Z)) (SMP0229187)

Organism: Homo sapiens
Category: Metabolite Pathway / Metabolic

## Summary
Cardiolipin (CL) is an important component of the inner mitochondrial membrane where it constitutes about 20% of the total lipid composition. It is essential for the optimal function of numerous enzymes that are involved in mitochondrial energy metabolism (Wikipedia). Cardiolipin biosynthesis occurs mainly in the mitochondria, but there also exists an alternative synthesis route for CDP-diacylglycerol that takes place in the endoplasmic reticulum. This second route may supplement this pathway. All membrane-localized enzymes are coloured dark green in the image. First, dihydroxyacetone phosphate (or glycerone phosphate) from glycolysis is used by the cytosolic enzyme glycerol-3-phosphate dehydrogenase [NAD(+)] to synthesize sn-glycerol 3-phosphate. Second, the mitochondrial outer membrane enzyme glycerol-3-phosphate acyltransferase esterifies an acyl-group to the sn-1 position of sn-glycerol 3-phosphate to form 1-acyl-sn-glycerol 3-phosphate (lysophosphatidic acid or LPA). Third, the enzyme 1-acyl-sn-glycerol-3-phosphate acyltransferase converts LPA into phosphatidic acid (PA or 1,2-diacyl-sn-glycerol 3-phosphate) by esterifying an acyl-group to the sn-2 position of the glycerol backbone. PA is then transferred to the inner mitochondrial membrane to continue cardiolipin synthesis. Fourth, magnesium-dependent phosphatidate cytidylyltransferase catalyzes the conversion of PA into CDP-diacylglycerol. Fifth, CDP-diacylglycerol--glycerol-3-phosphate 3-phosphatidyltransferase synthesizes phosphatidylglycerophosphate (PGP). Sixth, phosphatidylglycerophosphatase and protein-tyrosine phosphatase dephosphorylates PGP to form phosphatidylglycerol (PG). Last, cardiolipin synthase catalyzes the synthesis of cardiolipin by transferring a phosphatidyl group from a second CDP-diacylglycerol to PG. It requires a divalent metal cation cofactor.

## Proteins
Glycerol-3-phosphate dehydrogenase [NAD(+)], cytoplasmic (GPD1, P21695); 1-Acyl-sn-glycerol-3-phosphate acyltransferase epsilon (AGPAT5, Q9NUQ2); Phosphatidate cytidylyltransferase 2 (CDS2, O95674); CDP-diacylglycerol--glycerol-3-phosphate 3-phosphatidyltransferase, mitochondrial (PGS1, Q32NB8); Phosphatidylglycerophosphatase and protein-tyrosine phosphatase 1 (PTPMT1, Q8WUK0); Cardiolipin synthase (CRLS1, Q9UJA2); Glycerol-3-phosphate acyltransferase

## Genes in the diagram
GPAM

## Metabolites
Arachidonyl-CoA; CDP-DG(16:0/20:5(5Z,8Z,11Z,14Z,17Z)); Coenzyme A; Cytidine monophosphate; Cytidine triphosphate; Dihydroxyacetone phosphate; Glycerol 3-phosphate; Hydrogen Ion; LysoPA(20:4(5Z,8Z,11Z,14Z)/0:0); NAD; NADH; PA(20:4(5Z,8Z,11Z,14Z)/14:0); PG(16:0/16:0); Phosphate; Pyrophosphate; Tetradecanoyl-CoA ; Water

## Reactions among these elements
1. Dihydroxyacetone phosphate + NADH => Glycerol 3-phosphate + NAD; catalyst: Glycerol-3-phosphate dehydrogenase [NAD(+)], cytoplasmic (GPD1)
2. Arachidonyl-CoA + Glycerol 3-phosphate => Coenzyme A + LysoPA(20:4(5Z,8Z,11Z,14Z)/0:0); catalyst: Glycerol-3-phosphate acyltransferase (GPAM)

## References
PMID 16678169, PMID 21173190, PMID 22409430, PMID 18238778, PMID 16460752, PMID 24549054, PMID 7772607, PMID 14702039, PMID 17974005